# Pyrimidine metabolism - Magnetospirillum sp. ME-1
KEGG pathway magn00240
Organism: Magnetospirillum sp. ME-1 (Prokaryotes > Bacteria > Alphaproteobacteria > Magnetospirillum)
The steps and any description are KEGG's general ones. This genome's genes are matched to them by orthology.
Class: Metabolism > Nucleotide metabolism

Pyrimidine ribonucleotide biosynthesis, UMP => UDP/UTP,CDP/CTP (module M00052, complete in this genome):
1) UMP <=> UDP. ATP + UMP <=> ADP + UDP (R00158, EC 2.7.4.22). Catalysed by uridylate kinase: WV31_07125.
2) UDP <=> UTP. ATP + UDP <=> ADP + UTP (R00156, EC 2.7.4.6). Catalysed by nucleoside-diphosphate kinase: WV31_01150.
3) UTP => CTP. ATP + UTP + Ammonia <=> ADP + Orthophosphate + CTP (R00571, EC 6.3.4.2). Catalysed by CTP synthase: WV31_09085. Alternatively: ATP + UTP + L-Glutamine + H2O <=> ADP + Orthophosphate + CTP + L-Glutamate (R00573, EC 6.3.4.2). Catalysed by CTP synthase: WV31_09085.
4) CTP <=> CDP. ATP + CDP <=> ADP + CTP (R00570, EC 2.7.4.6). Catalysed by nucleoside-diphosphate kinase: WV31_01150.

De novo pyrimidine biosynthesis, glutamine (+ PRPP) => UMP (module M00051, partly present):
1) L-Glutamine => Carbamoyl phosphate. 2 ATP + L-Glutamine + HCO3- + H2O <=> 2 ADP + Orthophosphate + L-Glutamate + Carbamoyl phosphate (R00575, EC 6.3.5.5). Catalysed by carbamoyl-phosphate synthase large subunit: WV31_02505; carbamoyl-phosphate synthase small subunit: WV31_02515.
2) Carbamoyl phosphate => N-Carbamoyl-L-aspartate. Carbamoyl phosphate + L-Aspartate <=> Orthophosphate + N-Carbamoyl-L-aspartate (R01397, EC 2.1.3.2). Catalysed by aspartate carbamoyltransferase catalytic subunit: WV31_17010.
3) N-Carbamoyl-L-aspartate <=> (S)-Dihydroorotate. (S)-Dihydroorotate + H2O <=> N-Carbamoyl-L-aspartate (R01993, EC 3.5.2.3). Catalysed by dihydroorotase: WV31_17015, WV31_17235.
4) (S)-Dihydroorotate <=> Orotate. (S)-Dihydroorotate + Fumarate <=> Orotate + Succinate (R01867, EC 1.3.98.1). Catalysed by dihydroorotate dehydrogenase (fumarate): WV31_07695. Alternatively: (S)-Dihydroorotate + Quinone <=> Orotate + Hydroquinone (R01868, EC 1.3.5.2). Catalysed by dihydroorotate dehydrogenase: WV31_15420.
5) Orotate + 5-Phospho-alpha-D-ribose 1-diphosphate <=> Orotidine 5'-phosphate. Orotidine 5'-phosphate + Diphosphate <=> Orotate + 5-Phospho-alpha-D-ribose 1-diphosphate (R01870, EC 2.4.2.10). Catalysed by orotate phosphoribosyltransferase: WV31_17445.
6) Orotidine 5'-phosphate => UMP. Orotidine 5'-phosphate <=> UMP + CO2 (R00965, EC 4.1.1.23). Catalysed by orotidine-5'-phosphate decarboxylase: WV31_14680.

Pyrimidine deoxyribonucleotide biosynthesis, UDP => dTTP (module M00938, partly present):
1) UDP => dUDP. dUDP + Thioredoxin disulfide + H2O <=> Thioredoxin + UDP (R02018, EC 1.17.4.1). Catalysed by ribonucleoside-diphosphate reductase alpha chain: WV31_08855, WV31_12055.
2) dUDP <=> dUTP. ATP + dUDP <=> ADP + dUTP (R02331, EC 2.7.4.6). Catalysed by nucleoside-diphosphate kinase: WV31_01150.
3) dUTP => dUMP. dUTP + H2O <=> dUMP + Diphosphate (R02100, EC 3.6.1.23). Catalysed by dUTP diphosphatase: WV31_13955.
4) dUMP => dTMP. dUMP + 5,10-Methylenetetrahydrofolate <=> Dihydrofolate + dTMP (R02101, EC 2.1.1.45). Catalysed by thymidylate synthase: WV31_17510.
5) dTMP => dTDP. ATP + dTMP <=> ADP + dTDP (R02094, EC 2.7.4.9). Catalysed by dTMP kinase: WV31_07270.
6) dTDP <=> dTTP. ATP + dTDP <=> ADP + dTTP (R02093, EC 2.7.4.6). Catalysed by nucleoside-diphosphate kinase: WV31_01150.

Deoxyribonucleotide biosynthesis, ADP/GDP/CDP/UDP => dATP/dGTP/dCTP/dUTP (module M00053, partly present):
1) ADP => dADP. dADP + Thioredoxin disulfide + H2O <=> Thioredoxin + ADP (R02017, EC 1.17.4.1). Catalysed by ribonucleoside-diphosphate reductase alpha chain: WV31_08855, WV31_12055.
2) dADP => dATP. ATP + dADP <=> ADP + dATP (R01137, EC 2.7.4.6). Catalysed by nucleoside-diphosphate kinase: WV31_01150.
3) New starting compound: GDP => dGDP. dGDP + Thioredoxin disulfide + H2O <=> GDP + Thioredoxin (R02019, EC 1.17.4.1). Catalysed by ribonucleoside-diphosphate reductase alpha chain: WV31_08855, WV31_12055.
4) dGDP => dGTP. ATP + dGDP <=> ADP + dGTP (R01857, EC 2.7.4.6). Catalysed by nucleoside-diphosphate kinase: WV31_01150.
5) New starting compound: CDP => dCDP. dCDP + Thioredoxin disulfide + H2O <=> Thioredoxin + CDP (R02024, EC 1.17.4.1). Catalysed by ribonucleoside-diphosphate reductase alpha chain: WV31_08855, WV31_12055.
6) dCDP <=> dCTP. ATP + dCDP <=> ADP + dCTP (R02326, EC 2.7.4.6). Catalysed by nucleoside-diphosphate kinase: WV31_01150.
7) New starting compound: UDP => dUDP. Reaction R02018 (WV31_08855, WV31_12055), as in step 1 of module M00938.
8) dUDP <=> dUTP. Reaction R02331 (WV31_01150), as in step 2 of module M00938.

Further reactions:
3-Oxopropanoate => 3-Hydroxypropanoate. 3-Hydroxypropanoate + NADP+ <=> 3-Oxopropanoate + NADPH + H+ (R09289, EC 1.1.1.-). Catalysed by 3-hydroxypropanoate dehydrogenase: WV31_11390; 3-hydroxy acid dehydrogenase / malonic semialdehyde reductase: WV31_07510.
UMP => Uridine. UMP + H2O <=> Uridine + Orthophosphate (R00963, EC 3.1.3.5). Catalysed by 5'/3'-nucleotidase: WV31_06885.
dUMP => dUDP. ATP + dUMP <=> ADP + dUDP (R02098, EC 2.7.4.9). Catalysed by dTMP kinase: WV31_07270.
dUMP => Deoxyuridine. dUMP + H2O <=> Deoxyuridine + Orthophosphate (R02102, EC 3.1.3.5, 3.1.3.89). Catalysed by 5'/3'-nucleotidase: WV31_06885; 5'-nucleotidase: WV31_12665.
dTMP => Thymidine. dTMP + H2O <=> Thymidine + Orthophosphate (R01569, EC 3.1.3.5, 3.1.3.89). Catalysed by 5'/3'-nucleotidase: WV31_06885; 5'-nucleotidase: WV31_12665.
dTTP => dTMP. dTTP + H2O <=> dTMP + Diphosphate (R11323, EC 3.6.1.9, 3.6.1.-). Catalysed by nucleoside triphosphate diphosphatase: WV31_07500; nucleoside triphosphate pyrophosphatase: WV31_00105, WV31_12495.
UTP => UMP. UTP + H2O <=> UMP + Diphosphate (R00662, EC 3.6.1.9, 3.6.1.-). Catalysed by nucleoside triphosphate diphosphatase: WV31_07500; nucleoside triphosphate pyrophosphatase: WV31_00105, WV31_12495.
CTP => CMP. CTP + H2O <=> CMP + Diphosphate (R00515, EC 3.6.1.9, 3.6.1.-). Catalysed by nucleoside triphosphate diphosphatase: WV31_07500; nucleoside triphosphate pyrophosphatase: WV31_00105, WV31_12495.
CMP => Cytidine. CMP + H2O <=> Cytidine + Orthophosphate (R00511, EC 3.1.3.5). Catalysed by 5'/3'-nucleotidase: WV31_06885.
CMP <=> CDP. ATP + CMP <=> ADP + CDP (R00512, EC 2.7.4.25). Catalysed by CMP/dCMP kinase: WV31_11345.
dCMP => dUMP. dCMP + H2O <=> dUMP + Ammonia (R01663, EC 3.5.4.12). Catalysed by dCMP deaminase: WV31_05770.
dCMP => Deoxycytidine. dCMP + H2O <=> Deoxycytidine + Orthophosphate (R01664, EC 3.1.3.5, 3.1.3.89). Catalysed by 5'/3'-nucleotidase: WV31_06885; 5'-nucleotidase: WV31_12665.
dCMP <=> dCDP. ATP + dCMP <=> ADP + dCDP (R01665, EC 2.7.4.25). Catalysed by CMP/dCMP kinase: WV31_11345.
2'-Deoxy-5-hydroxymethylcytidine-5'-diphosphate => 2'-Deoxy-5-hydroxymethylcytidine-5'-triphosphate. 2'-Deoxy-5-hydroxymethylcytidine-5'-diphosphate + ATP <=> 2'-Deoxy-5-hydroxymethylcytidine-5'-triphosphate + ADP (R00139, EC 2.7.4.6). Catalysed by nucleoside-diphosphate kinase: WV31_01150.
dCTP => dUTP. dCTP + H2O <=> dUTP + Ammonia (R02325, EC 3.5.4.13). Catalysed by dCTP deaminase: dcd (WV31_05610).
2',3'-Cyclic UMP => 3'-UMP. 2',3'-Cyclic UMP + H2O <=> 3'-UMP (R03538, EC 3.1.4.16). Catalysed by 2',3'-cyclic-nucleotide 2'-phosphodiesterase: WV31_05185.
3'-UMP => Uridine. 3'-UMP + H2O <=> Uridine + Orthophosphate (R01877, EC 3.1.3.6). Catalysed by 5'/3'-nucleotidase: WV31_06885.
2',3'-Cyclic CMP => 3'-CMP. 2',3'-Cyclic CMP + H2O <=> 3'-CMP (R03929, EC 3.1.4.16). Catalysed by 2',3'-cyclic-nucleotide 2'-phosphodiesterase: WV31_05185.
3'-CMP => Cytidine. 3'-CMP + H2O <=> Cytidine + Orthophosphate (R02370, EC 3.1.3.6). Catalysed by 5'/3'-nucleotidase: WV31_06885.

Modules complete in this genome:
Pyrimidine ribonucleotide biosynthesis, UMP => UDP/UTP,CDP/CTP (M00052)
